Organism: Saccharomyces cerevisiae
Category: Metabolite Pathway / Metabolic

Description
The biosynthesis of cardiolipin (CL) begins in the endoplasmic reticulum. Glycerone phosphate interacts with an NADPH resulting in the release of NADP and glycerol 3-phosphate. Glycerol 3-phosphate reacts with glycerol-3-phosphate O-acyltransferase resulting in the release of 1-acyl-sn-glycerol 3-phosphate (lysophosphatidic acid or LysoPA). The resulting compound reacts with an acyl-CoA via lysophosphatidate acyltransferase, resulting in the release of a phosphatidic acid (PA or 1,2-diacyl-sn-glycerol 3-phosphate). Phosphatidic acid is transported to the mitochondrial outer membrane. Once in, it gets transported into the mitochondrial inner membrane. The phosphatidic acid reacts with cytidine triphosphate through a phosphatidate cytidyltransferase resulting in the release of a CDP-diacylglycerol (CDP-DG). The resulting compound reacts with a glycerol 3-phosphate through a CDP-diacylglycerol-glycerol-3-phosphate 3-phosphatidyltransferase resulting in the release of cytidine monophosphate and phosphatidylglycerophosphate (PGP). PGP reacts with phosphatidylglycerophosphatase GEP4 resulting in the release of phosphatidylglycerol (PG). PG reacts with a CDP-DG through a cardiolipin synthase resulting in the release of CL and cytidine monophosphate. Cardiolipin remodelling begins with the removal of an acyl chain to form 1-monolysocardiolipin (1-MLCL) via the lipase Cld1p. This is followed by the enzyme Taz1p transferring an acyl chain from a phospholipid (e.g. phosphatidylcholine) to reform cardiolipin.

Reactions and transport
1. Hydrogen Ion + Glycerone phosphate + NADPH => NADP + Glycerol 3-phosphate
2. (2E)-Hexadecenoyl-CoA + Glycerol 3-phosphate => Coenzyme A + 1-palmitoylglycerol 3-phosphate; catalyst: Glycerol-3-phosphate O-acyltransferase (GPT2, SCT1)
3. Palmityl-CoA + 1-palmitoylglycerol 3-phosphate => Coenzyme A + PA(14:1(11Z)/15:1(11Z)); catalyst: oleoyl-CoA: lysophosphatidate acyltransferase (LOA1, ALE1, TGL4, SLC1, TGL5)
4. Transport: PA(14:1(11Z)/15:1(11Z)) [Mitochondrial Outer Membrane] => PA(14:1(11Z)/15:1(11Z)) [Inner Membrane]; transporter: Ups1/Mdm35p heterodimer (UPS1, MDM35)
5. Transport: PA(14:1(11Z)/15:1(11Z)) [Endoplasmic Reticulum] => PA(14:1(11Z)/15:1(11Z)) [Mitochondrial Outer Membrane]; transporter: ERMES COMPLEX (MMM1, MDM12, MDM10, MDM34)
6. PA(14:1(11Z)/15:1(11Z)) + Cytidine triphosphate + Hydrogen Ion => CDP-DG(14:1(11Z)/15:1(11Z)) + Pyrophosphate; catalyst: Phosphatidate cytidylyltransferase (CDS1, TAM41); EC 2.7.7.41
7. CDP-DG(14:1(11Z)/15:1(11Z)) + Glycerol 3-phosphate => Cytidine monophosphate + PGP(16:0/16:0) + Hydrogen Ion; catalyst: CDP-diacylglycerol--glycerol-3-phosphate 3-phosphatidyltransferase (PGS1); EC 2.7.8.5
8. Water + PGP(16:0/16:0) => PG(16:0/16:0) + Phosphate; catalyst: Phosphatidylglycerophosphatase GEP4, mitochondrial (GEP4); EC 3.1.3.27
9. PG(16:0/16:0) + CDP-DG(15:1(11Z)/24:1(9Z)) => Cytidine monophosphate + CL(14:1(11Z)/15:1(11Z)/15:1(11Z)/24:1(9Z)) + Hydrogen Ion; catalyst: Cardiolipin synthase (CMP-forming) (CRD1); EC 2.7.8.41
10. CL(14:1(11Z)/15:1(11Z)/15:1(11Z)/24:1(9Z)) => CL(14:1(11Z)/15:1(11Z)/15:1(11Z)/24:1(9Z)) (the change is not specified)
11. CL(14:1(11Z)/15:1(11Z)/15:1(11Z)/24:1(9Z)) => 1-MLCL(0:0/16:0/16:0/16:0); catalyst: lipase Cldp1 (CENPK1137D_3078)
12. 1-MLCL(0:0/16:0/16:0/16:0) => 2-MLCL(16:0/16:0/16:0/0:0)
13. 2-MLCL(16:0/16:0/16:0/0:0) => 2-MLCL(16:0/16:0/16:0/0:0) (the change is not specified)
14. 2-MLCL(16:0/16:0/16:0/0:0) => CL(14:1(11Z)/15:1(11Z)/15:1(11Z)/24:1(9Z)); catalyst: transacylase Taz1p (CENPK1137D_1833)

Proteins
Glycerol-3-phosphate O-acyltransferase 2 (GPT2, P36148); Glycerol-3-phosphate O-acyltransferase 1 (SCT1, P32784); acyl-CoA:lyso-phospholipid acyltransferase (ALE1, Q08548); Probable 1-acyl-sn-glycerol-3-phosphate acyltransferase (SLC1, P33333); Lipase 4 (TGL4, P36165); Lysophosphatidic acid:oleoyl-CoA acyltransferase 1 (LOA1, Q06508); Lipase 5 (TGL5, Q12043); CDP-diacylglycerol--glycerol-3-phosphate 3-phosphatidyltransferase (PGS1, P25578); Phosphatidate cytidylyltransferase, mitochondrial (TAM41, P53230); Phosphatidylglycerophosphatase GEP4, mitochondrial (GEP4, P38812); Protein UPS1, mitochondrial (UPS1, Q05776); Mitochondrial distribution and morphology protein 34 (MDM34, P53083); Phosphatidate cytidylyltransferase (CDS1, P38221); Mitochondrial distribution and morphology protein 35 (MDM35, O60200); Maintenance of mitochondrial morphology protein 1 (MMM1, P41800); Mitochondrial distribution and morphology protein 10 (MDM10, P18409); Mitochondrial distribution and morphology protein 12 (MDM12, Q92328); Cardiolipin synthase (CMP-forming) (CRD1, Q07560); lipase Cldp1 (CENPK1137D_3078, N1P9W4); transacylase Taz1p (CENPK1137D_1833, N1NWI7)

Metabolites
(2E)-Hexadecenoyl-CoA; 1-MLCL(0:0/16:0/16:0/16:0); 1-palmitoylglycerol 3-phosphate; 2-MLCL(16:0/16:0/16:0/0:0); CDP-DG(14:1(11Z)/15:1(11Z)); CDP-DG(15:1(11Z)/24:1(9Z)); CL(14:1(11Z)/15:1(11Z)/15:1(11Z)/24:1(9Z)); Coenzyme A; Cytidine monophosphate; Cytidine triphosphate; Glycerol 3-phosphate; Glycerone phosphate; Hydrogen Ion; NADP; NADPH; PA(14:1(11Z)/15:1(11Z)); PG(16:0/16:0); PGP(16:0/16:0); Palmityl-CoA; Phosphate; Pyrophosphate; Water

References
PMID 8196651, PMID 7961476, PMID 15210723, PMID 7476212, PMID 8789261, PMID 9169874, PMID 11544256, PMID 8196765, PMID 24374639, PMID 7608137, PMID 1332308, PMID 8972579, PMID 8203164

Pathway: Cardiolipin Biosynthesis CL(14:1(11Z)/15:1(11Z)/15:1(11Z)/24:1(9Z)) (SMP0008949, PW009807)